RNA degradation - Pedobacter sp. WC2423
KEGG pathway pedo03018
Organism: Pedobacter sp. WC2423 (Prokaryotes > Bacteria > Bacteroidota > Pedobacter)
Projected from a reference pathway through KEGG orthologs, so not all of it need apply to this organism.
Only part of this genome's gene assignments is listed here.
Class: Genetic Information Processing > Folding, sorting and degradation

The correct processing, quality control and turnover of cellular RNA molecules are critical to many aspects in the expression of genetic information. In eukaryotes, two major pathways of mRNA decay exist and both pathways are initiated by poly(A) shortening of the mRNA. In the 5' to 3' pathway, this is followed by decapping which then permits the 5' to 3' exonucleolytic degradation of transcripts. In the 3' to 5' pathway, the exosome, a large multisubunit complex, plays a key role. The exosome exists in archaeal cells, too. In bacteria, endoribonuclease E, a key enzyme involved in RNA decay and processing, organizes a protein complex called degradosome. RNase E or R interacts with the phosphate-dependent exoribonuclease polynucleotide phosphorylase, DEAD-box helicases, and additional factors in the RNA-degrading complex.

Genes:
pfkA (AB3G38_12280): 6-phosphofructokinase 1 [K00850; EC 2.7.1.11]
pfkA (AB3G38_16960): 6-phosphofructokinase 1 [K00850; EC 2.7.1.11]
ppk1 (AB3G38_11380): polyphosphate kinase [K00937; EC 2.7.4.1]
ppk1 (AB3G38_24690): polyphosphate kinase [K00937; EC 2.7.4.1]
pnp (AB3G38_03595): polyribonucleotide nucleotidyltransferase [K00962; EC 2.7.7.8]
eno (AB3G38_19910): enolase 1/2/3 [K01689; EC 4.2.1.11]
rho (AB3G38_11200): transcription termination factor Rho [K03628]
recQ (AB3G38_05645): DNA helicase RecQ [K03654; EC 5.6.2.4]
dnaK (AB3G38_19685): molecular chaperone DnaK [K04043]
groL (AB3G38_18130): chaperonin GroEL [K04077; EC 5.6.1.7]
rnr (AB3G38_24645): ribonuclease R [K12573; EC 3.1.13.1]
rny (AB3G38_20440): ribonucrease Y [K18682; EC 3.1.-.-]
